Microbial metabolism in diverse environments - Aurantivibrio plasticivorans 4NK60-0013
KEGG pathway aplv01120
Organism: Aurantivibrio plasticivorans 4NK60-0013 (Prokaryotes > Bacteria > other Gammaproteobacteria > Cellvibrionales)
Projected from a reference pathway through KEGG orthologs, so not all of it need apply to this organism.
Only part of this genome's gene assignments is listed here.
Class: Pathway map

Reactions:
* Succinate <=> Succinyl-CoA. ATP + Succinate + CoA <=> ADP + Orthophosphate + Succinyl-CoA (R00405, EC 6.2.1.5). Catalysed by succinyl-CoA synthetase alpha subunit: sucD (NBRC116180_19980); succinyl-CoA synthetase beta subunit: sucC (NBRC116180_19990).
* Isocitrate <=> cis-Aconitate. Isocitrate <=> cis-Aconitate + H2O (R01900, EC 4.2.1.3). Catalysed by aconitate hydratase 2 / 2-methylisocitrate dehydratase: acnB (NBRC116180_18120).
* cis-Aconitate <=> Citrate. Citrate <=> cis-Aconitate + H2O (R01325, EC 4.2.1.3). Catalysed by aconitate hydratase 2 / 2-methylisocitrate dehydratase: acnB.
* Acetate <=> Acetyl-CoA. ATP + Acetate + CoA <=> AMP + Diphosphate + Acetyl-CoA (R00235, EC 6.2.1.1). Catalysed by acetyl-CoA synthetase: acs (NBRC116180_33120).
* Sulfate <=> Adenylyl sulfate. ATP + Sulfate <=> Diphosphate + Adenylyl sulfate (R00529, EC 2.7.7.4). Catalysed by sulfate adenylyltransferase subunit 2: cysD (NBRC116180_21890).
* (Z)-But-2-ene-1,2,3-tricarboxylate <=> (2S,3R)-3-Hydroxybutane-1,2,3-tricarboxylate. (2S,3R)-3-Hydroxybutane-1,2,3-tricarboxylate <=> (Z)-But-2-ene-1,2,3-tricarboxylate + H2O (R04425, EC 4.2.1.99). Catalysed by aconitate hydratase 2 / 2-methylisocitrate dehydratase: acnB.
* Acetylene <=> Ethylene. Acetylene + Reduced ferredoxin + 2 H+ + ATP + H2O <=> Ethylene + Oxidized ferredoxin + ADP + Orthophosphate (R05496, EC 1.18.6.1). Catalysed by nitrogenase molybdenum-iron protein alpha chain: nifD (NBRC116180_32120); nitrogenase iron protein NifH: nifH (NBRC116180_32130).
* Pyruvate <=> Acetyl-CoA. Pyruvate + CoA + NAD+ <=> Acetyl-CoA + CO2 + NADH + H+ (R00209, EC 1.2.1.104). Catalysed by dihydrolipoyl dehydrogenase: lpdA (NBRC116180_20000).
* 2-Oxoglutarate <=> Succinyl-CoA. 2-Oxoglutarate + CoA + NAD+ <=> Succinyl-CoA + CO2 + NADH + H+ (R08549, EC 1.2.1.105). Catalysed by dihydrolipoyl dehydrogenase: lpdA.
* Urea <=> HCO3- + Ammonia. Urea + 2 H2O <=> HCO3- + 2 Ammonia (R13420, EC 3.5.1.5). Catalysed by urease subunit alpha: ureC (NBRC116180_01340).
* Nitrogen <=> Ammonia. 16 ATP + Nitrogen + 8 Reduced ferredoxin + 8 H+ + 16 H2O <=> 16 Orthophosphate + 16 ADP + 8 Oxidized ferredoxin + 2 Ammonia + Hydrogen (R05185, EC 1.18.6.1). Catalysed by nitrogenase molybdenum-iron protein alpha chain: nifD; nitrogenase iron protein NifH: nifH.
* 2,3,4,5-Tetrahydrodipicolinate <=> (2S,4S)-4-Hydroxy-2,3,4,5-tetrahydrodipicolinate. 2,3,4,5-Tetrahydrodipicolinate + NAD+ + H2O <=> (2S,4S)-4-Hydroxy-2,3,4,5-tetrahydrodipicolinate + NADH + H+ (R04198, EC 1.17.1.8). Catalysed by 4-hydroxy-tetrahydrodipicolinate reductase: dapB (NBRC116180_29220).
* 2,3,4,5-Tetrahydrodipicolinate <=> (2S,4S)-4-Hydroxy-2,3,4,5-tetrahydrodipicolinate. 2,3,4,5-Tetrahydrodipicolinate + NADP+ + H2O <=> (2S,4S)-4-Hydroxy-2,3,4,5-tetrahydrodipicolinate + NADPH + H+ (R04199, EC 1.17.1.8). Catalysed by 4-hydroxy-tetrahydrodipicolinate reductase: dapB.
